model_1 (rafaefarrukh/BSc_Thesis): Alanine and Aspartate Metabolism
Organism: an organism or community that the file does not name
7 reactions and 10 genes.
The model file names no subsystems; reactions are grouped by the subsystem or pathway that their identifiers have in BiGG, VMH, KEGG or MetaCyc, so a group may be only a fragment of its pathway.

reaction | equation | compartment | EC | gene rule | PMID
ALAR: Alanine racemase | L-Alanine ⇌ D-Alanine | cytosol | 5.1.1.1 | BHNFPM_00336 or BHNFPM_01953 | -
ALATA_L: L-alanine transaminase | 2-Oxoglutarate + L-Alanine ⇌ L-Glutamate + Pyruvate | cytosol | 2.6.1.2 | BHNFPM_03436 | -
ASPTA: Aspartate transaminase | 2-Oxoglutarate + L-Aspartate ⇌ L-Glutamate + Oxaloacetate | cytosol | 2.6.1.1 | BHNFPM_02680 | -
ASPTA6: E L-alanine-alpha-keto acid aminotransferase | L-Alanine + Oxaloacetate ⇌ L-Aspartate + Pyruvate | cytosol | 2.6.1.12 | BHNFPM_02201 | -
ASNS1: Asparagine synthase (glutamine-hydrolysing) | L-Aspartate + ATP + L-Glutamine + H2O → AMP + L-Asparagine + L-Glutamate + H+ + Diphosphate | cytosol | 6.3.5.4 | BHNFPM_01685 or BHNFPM_03420 | -
ASNN: L-asparaginase | L-Asparagine + H2O → L-Aspartate + Ammonium | cytosol | 3.5.1.1, 3.5.1.38, 3.5.5.4 | BHNFPM_02737 | -
ASPO1: L-aspartate oxidase | L-Aspartate + H2O + O2 → Hydrogen peroxide + Ammonium + Oxaloacetate | cytosol | 1.4.3.16, 1.4.3.2 | BHNFPM_02233 or BHNFPM_03090 | -